A KEGG organism pathway
Organism: Streptomyces sp. W1SF4
Derived from the reference map by orthology, which does not show that the pathway is active here.
Only part of this genome's gene assignments is listed here.

[Reactions]
* Itaconate <=> Itaconyl-CoA. ATP + Itaconate + CoA <=> ADP + Orthophosphate + Itaconyl-CoA (R02404, EC 6.2.1.5). Catalysed by succinyl-CoA synthetase alpha subunit: sucD (D1J60_21390).

The pathway described above: C5-Branched dibasic acid metabolism - Streptomyces sp. W1SF4
KEGG pathway stws00660
Class: Metabolism > Carbohydrate metabolism
